A KEGG organism pathway
Organism: Rhodococcus sp. WMMA185 (Prokaryotes > Bacteria > Actinomycetota > Rhodococcus)
Genes are placed on KEGG's reference pathway by orthology. The organism may not use every step.

## Reaction sequence 1 (genes listed for only part of it)
1. Tetrahydrofolate <=> 5,10-Methylenetetrahydrofolate. 5,10-Methylenetetrahydrofolate + Glycine + H2O <=> Tetrahydrofolate + L-Serine (R00945, EC 2.1.2.1). Catalysed by glycine hydroxymethyltransferase: BFN03_02190.
2. 5,10-Methylenetetrahydrofolate <=> 5,10-Methenyltetrahydrofolate. 5,10-Methylenetetrahydrofolate + NADP+ <=> 5,10-Methenyltetrahydrofolate + NADPH (R01220, EC 1.5.1.5). Catalysed by methylenetetrahydrofolate dehydrogenase (NADP+) / methenyltetrahydrofolate cyclohydrolase: BFN03_03975.
3. 5,10-Methenyltetrahydrofolate <=> 10-Formyltetrahydrofolate. 5,10-Methenyltetrahydrofolate + H2O <=> 10-Formyltetrahydrofolate + H+ (R01655, EC 3.5.4.9). Catalysed by methylenetetrahydrofolate dehydrogenase (NADP+) / methenyltetrahydrofolate cyclohydrolase: BFN03_03975.
4. 10-Formyltetrahydrofolate <=> Tetrahydrofolate. Reaction R00943. No gene is listed for this step.

## Further reactions
- 5-Methyltetrahydrofolate <=> Tetrahydrofolate. 5-Methyltetrahydrofolate + L-Homocysteine <=> Tetrahydrofolate + L-Methionine (R00946, EC 2.1.1.13). Catalysed by 5-methyltetrahydrofolate--homocysteine methyltransferase: BFN03_08420.
- Tetrahydrofolate <=> 5,10-Methylenetetrahydrofolate. [Protein]-S8-aminomethyldihydrolipoyllysine + Tetrahydrofolate <=> Dihydrolipoylprotein + 5,10-Methylenetetrahydrofolate + Ammonia (R04125, EC 2.1.2.10). Catalysed by glycine cleavage system T protein (aminomethyltransferase): BFN03_19140.
- 5,10-Methylenetetrahydrofolate <=> Dihydrofolate. dUMP + 5,10-Methylenetetrahydrofolate <=> Dihydrofolate + dTMP (R02101, EC 2.1.1.45). Catalysed by thymidylate synthase: BFN03_13475.
- Dihydrofolate <=> Tetrahydrofolate. Tetrahydrofolate + NAD+ <=> Dihydrofolate + NADH + H+ (R00936, EC 1.5.1.3). Catalysed by dihydrofolate reductase: BFN03_13480.
- Dihydrofolate <=> Tetrahydrofolate. Tetrahydrofolate + NADP+ <=> Dihydrofolate + NADPH + H+ (R00939, EC 1.5.1.3). Catalysed by dihydrofolate reductase: BFN03_13480.
- 5,10-Methylenetetrahydrofolate <=> Tetrahydrofolate. 5,10-Methylenetetrahydrofolate + dUMP + NADPH + H+ <=> Tetrahydrofolate + dTMP + NADP+ (R06613, EC 2.1.1.148). Catalysed by thymidylate synthase (FAD): thyX (BFN03_06090).
- 5,10-Methylenetetrahydrofolate => 5-Methyltetrahydrofolate. 5-Methyltetrahydrofolate + NAD+ <=> 5,10-Methylenetetrahydrofolate + NADH + H+ (R07168, EC 1.5.1.54). Catalysed by methylenetetrahydrofolate reductase (NADH): BFN03_09590.
- 5,10-Methenyltetrahydrofolate => Folinic acid. Folinic acid <=> 5,10-Methenyltetrahydrofolate + H2O (R02300, EC 2.1.2.10). Catalysed by glycine cleavage system T protein (aminomethyltransferase): BFN03_19140.
- Folinic acid => 5,10-Methenyltetrahydrofolate. ATP + Folinic acid + H+ <=> ADP + Orthophosphate + 5,10-Methenyltetrahydrofolate (R02301, EC 6.3.3.2). Catalysed by 5-formyltetrahydrofolate cyclo-ligase: BFN03_01610.
- 5,10-Methenyltetrahydrofolate => Tetrahydrofolate. 5'-Phosphoribosylglycinamide + 5,10-Methenyltetrahydrofolate + H2O <=> 5'-Phosphoribosyl-N-formylglycinamide + Tetrahydrofolate (R04326, EC 2.1.2.2). Catalysed by phosphoribosylglycinamide formyltransferase 1: BFN03_01510.
- 10-Formyltetrahydrofolate => Tetrahydrofolate. 10-Formyltetrahydrofolate + H2O <=> Formate + Tetrahydrofolate (R00944, EC 3.5.1.10). Catalysed by formyltetrahydrofolate deformylase: BFN03_12865.
- 10-Formyltetrahydrofolate => Tetrahydrofolate. L-Methionyl-tRNA + 10-Formyltetrahydrofolate <=> Tetrahydrofolate + N-Formylmethionyl-tRNA (R03940, EC 2.1.2.9). Catalysed by methionyl-tRNA formyltransferase: BFN03_07365, BFN03_14575.
- 10-Formyltetrahydrofolate <=> Tetrahydrofolate. 10-Formyltetrahydrofolate + 5'-Phosphoribosylglycinamide <=> Tetrahydrofolate + 5'-Phosphoribosyl-N-formylglycinamide (R04325, EC 2.1.2.2). Catalysed by phosphoribosylglycinamide formyltransferase 1: BFN03_01510.
- 10-Formyltetrahydrofolate <=> Tetrahydrofolate. 10-Formyltetrahydrofolate + 1-(5'-Phosphoribosyl)-5-amino-4-imidazolecarboxamide <=> Tetrahydrofolate + 1-(5'-Phosphoribosyl)-5-formamido-4-imidazolecarboxamide (R04560, EC 2.1.2.3). Catalysed by phosphoribosylaminoimidazolecarboxamide formyltransferase / IMP cyclohydrolase: BFN03_01515.
- Folate => Tetrahydrofolate. Tetrahydrofolate + 2 NAD+ <=> Folate + 2 NADH + 2 H+ (R00937, EC 1.5.1.3). Catalysed by dihydrofolate reductase: BFN03_13480.
- Folate => Tetrahydrofolate. Tetrahydrofolate + 2 NADP+ <=> Folate + 2 NADPH + 2 H+ (R00940, EC 1.5.1.3). Catalysed by dihydrofolate reductase: BFN03_13480.
- Folate <=> Dihydrofolate. Dihydrofolate + NAD+ <=> Folate + NADH + H+ (R02235, EC 1.5.1.3). Catalysed by dihydrofolate reductase: BFN03_13480.
- Folate <=> Dihydrofolate. Dihydrofolate + NADP+ <=> Folate + NADPH + H+ (R02236, EC 1.5.1.3). Catalysed by dihydrofolate reductase: BFN03_13480.

Name of this pathway: One carbon pool by folate - Rhodococcus sp. WMMA185
KEGG pathway rhw00670
Class: Metabolism > Metabolism of cofactors and vitamins

## Modules complete in this genome
- Tetrahydrofolate biosynthesis, GTP => THF (M00126)
- Methionine degradation (M00035)
- Cysteine biosynthesis, homocysteine + serine => cysteine (M00338)
- Betaine biosynthesis, choline => betaine (M00555)
- Glycine cleavage system (M00621)
